CoA synthesis in Helicobacter pylori Hp P 1b
Subsystem of AGORA2 Helicobacter pylori Hp P 1b, a genome-scale metabolic model of Helicobacter pylori Hp P 1b, version 2.01. It holds 11 reactions and 10 genes.
Reactions are grouped by the subsystem they have in other AGORA2 strains.

reaction | equation | compartment | EC | gene rule | PMID
acyl-carrier protein synthase | apoprotein + CoA → acyl carrier protein + H+ + adenosine 3,5-bismonophosphate(4-) | cytoplasm | 2.7.8.7 | AYS57_RS05370 | -
3-methyl-2-oxobutanoate hydroxymethyltransferase | 3-methyl-2-oxobutanoate + H2O + 5,10-Methylenetetrahydrofolate → 2-Dehydropantoate + 5,6,7,8-Tetrahydrofolate | cytoplasm | 2.1.2.11 | 992098.3.653.peg | -
2 dehydropantoate 2 reductase | 2-Dehydropantoate + H+ + NADPH ⇌ NADP+ + (R)-Pantoate | cytoplasm | 1.1.1.169 | AYS57_RS02855 or WP_001207547.1 | -
pantothenate synthase | beta-alanine + ATP + (R)-Pantoate → AMP + H+ + (R)-Pantothenate + Diphosphate | cytoplasm | 6.3.2.1 | 992098.3.240.peg | -
Pantothenate Kinase | ATP + (R)-Pantothenate → D-4-Phosphopantothenate + ADP + H+ | cytoplasm | 2.7.1.33 | 992098.3.1172_9.peg | -
Phosphopantothenate-Cysteine Ligase | D-4-Phosphopantothenate + ATP + L-cysteine → N-((R)-4-Phosphopantothenoyl)-L-cysteine + AMP + H+ + Diphosphate | cytoplasm | 6.3.2.-, 6.3.2.5 | AYS57_RS05540 | -
Phosphopantothenoylcysteine Decarboxylase | N-((R)-4-Phosphopantothenoyl)-L-cysteine + H+ → CO2 + Pantetheine 4-phosphate | cytoplasm | 4.1.1.36 | 992098.3.1152.peg | -
Phosphopantetheine Adenylyltransferase (Ec 2.7.7.3) | ATP + H+ + Pantetheine 4-phosphate → Dephospho-CoA + Diphosphate | cytoplasm | - | 992098.3.81_15.peg | -
Dephospho Coenzyme A Kinase | ATP + Dephospho-CoA → ADP + CoA + H+ | cytoplasm | 2.7.1.24 | 992098.3.1143_12.peg | -
ATP:Pantothenate 4-Phosphotransferase | ATP + pantetheine ⇌ ADP + H+ + Pantetheine 4-phosphate | cytoplasm | 2.7.1.33 | 992098.3.1172_9.peg | -
(R)-4-Phosphopantothenate:L-Cysteine Ligase Ec:6.3.2.5 | D-4-Phosphopantothenate + CTP + L-cysteine → N-((R)-4-Phosphopantothenoyl)-L-cysteine + CMP + H+ + Diphosphate | cytoplasm | 6.3.2.5 | 992098.3.1152.peg | -

Genes: AYS57_RS05370, 992098.3.1143_12.peg, AYS57_RS02855, WP_001207547.1, 992098.3.653.peg, 992098.3.240.peg, 992098.3.1172_9.peg, 992098.3.1152.peg, AYS57_RS05540, 992098.3.81_15.peg